Biosynthesis of vancomycin group antibiotics in Streptococcus suis (strain JS14)
Subsystem of Path2Models BMID000000142528, a genome-scale metabolic model of Streptococcus suis (strain JS14). It holds 1 reaction and 1 gene.
The model assigns no subsystems; reactions are grouped by the KEGG pathway of their KEGG reaction, so a group may be only a fragment of its pathway. Arrows are two-way because the pipeline did not curate directions.

1. dTDPglucose 4,6-hydro-lyase, EC 4.2.1.46
   H2O + dTDP-4-dehydro-6-deoxy-alpha-D-glucose ⇌ dTDP-alpha-D-glucose  (intracellular)
   Genes: SSUJS14_1260
   KEGG R06513